One subsystem of AGORA2 Acinetobacter baumannii TYTH 1, a genome-scale metabolic model of Acinetobacter baumannii TYTH 1, version 2.01: 14 reactions and 8 genes.

1. 1-deoxy-D-xylulose 5-phosphate synthase, EC 4.1.3.37
   Glyceraldehyde 3-phosphate + H+ + Pyruvate => CO2 + 1-deoxy-D-xylulose 5-phosphate  (cytosol)
   Genes: 1100841.3.3585.peg

2. 1-deoxy-D-xylulose reductoisomerase, reversible, EC 1.1.1.267
   1-deoxy-D-xylulose 5-phosphate + H+ + NADPH <=> 2-C-methyl-D-erythritol 4-phosphate + NADP+  (cytosol)
   Genes: M3Q_RS12335

3. 2-C-methyl-D-erythritol 4-phosphate cytidylyltransferase, EC 2.7.7.60
   2-C-methyl-D-erythritol 4-phosphate + CTP + H+ => 4-(cytidine 5-diphospho)-2-C-methyl-D-erythritol + Diphosphate  (cytosol)
   Genes: M3Q_RS11895

4. 4-(cytidine 5-diphospho)-2-C-methyl-D-erythritol kinase, EC 2.7.1.148
   4-(cytidine 5-diphospho)-2-C-methyl-D-erythritol + ATP => 2-phospho-4-(cytidine 5-diphospho)-2-C-methyl-D-erythritol + ADP + H+  (cytosol)
   Genes: M3Q_RS05305

5. 2-C-methyl-D-erythritol 2,4-cyclodiphosphate synthase, EC 4.6.1.12
   2-phospho-4-(cytidine 5-diphospho)-2-C-methyl-D-erythritol => 2-C-methyl-D-erythritol 2,4-cyclodiphosphate + CMP  (cytosol)
   Genes: M3Q_RS12390

6. 2C-methyl-D-erythritol 2,4 cyclodiphosphate dehydratase, EC 1.17.7.1
   2-C-methyl-D-erythritol 2,4-cyclodiphosphate + NADH => 1-hydroxy-2-methyl-2-(E)-butenyl 4-diphosphate + H2O + NAD+  (cytosol)
   Genes: M3Q_RS03840

7. 1-hydroxy-2-methyl-2-(E)-butenyl 4-diphosphate reductase (dmpp), EC 1.17.1.2
   1-hydroxy-2-methyl-2-(E)-butenyl 4-diphosphate + H+ + NADH => Dimethylallyl diphosphate + H2O + NAD+  (cytosol)
   Genes: M3Q_RS18270

8. 4-hydroxy-3-methylbut-2-enyl diphosphate reductase (NADP), reversible, EC 1.17.1.2
   1-hydroxy-2-methyl-2-(E)-butenyl 4-diphosphate + H+ + NADPH <=> Dimethylallyl diphosphate + H2O + NADP+  (cytosol)
   Genes: M3Q_RS18270

9. 1-hydroxy-2-methyl-2-(E)-butenyl 4-diphosphate reductase (ipdp), EC 1.17.1.2
   1-hydroxy-2-methyl-2-(E)-butenyl 4-diphosphate + H+ + NADH => H2O + Isopentenyl diphosphate + NAD+  (cytosol)
   Genes: M3Q_RS18270

10. all-trans-Heptaprenyltransferase, EC 2.5.1.90
   all-trans-Heptaprenyl diphosphate + Isopentenyl diphosphate => all-trans-Octaprenyl diphosphate + Diphosphate  (cytosol)

11. trans-hexaprenyltranstransferase, EC 2.5.1.30
   all-trans-Hexaprenyl diphosphate + Isopentenyl diphosphate => all-trans-Heptaprenyl diphosphate + Diphosphate  (cytosol)

12. Hexaprenyl-pyrophosphate-synthase, EC 2.5.1.83
   Farnesyl diphosphate + 3 Isopentenyl diphosphate => all-trans-Hexaprenyl diphosphate + 3 Diphosphate  (cytosol)

13. isopentenyl-diphosphateNAD(P)+ oxidoreductase, EC 1.17.1.2
   1-hydroxy-2-methyl-2-(E)-butenyl 4-diphosphate + H+ + NADPH => H2O + Isopentenyl diphosphate + NADP+  (cytosol)
   Genes: M3Q_RS18270

14. solanesyl-diphosphate:4-hydroxybenzoate nonaprenyltransferase
   4-hydroxybenzoate + all-trans-Nonaprenyl diphosphate; solanesyl diphosphate <=> Nonaprenyl-4-hydroxybenzoate + Diphosphate  (cytosol)
   Genes: M3Q_RS14235

Subsystem: Terpenoid backbone biosynthesis